One subsystem of Lactobacillus parabuchneri strain FAM23164 (Tjmoutinho/Lactobacillus), a genome-scale metabolic model of Lentilactobacillus parabuchneri: 4 reactions and 7 genes.
The model file names no subsystems; reactions are grouped by the subsystem or pathway that their identifiers have in BiGG, VMH, KEGG or MetaCyc, so a group may be only a fragment of its pathway.

reaction | equation | compartment | EC | gene rule | PMID
2-phenylacetamide amidohydrolase | H2O + H+ + 2-Phenylacetamide <=> NH3 + PACT | cytosol | 3.5.1.4 | 152331_._30_._peg_._1152 | -
acetaldehyde:NAD+ oxidoreductase (CoA-acetylating) | NAD + CoA + Acetaldehyde <=> NADH + Acetyl-CoA + H+ | cytosol | 1.2.1.10 | 152331_._30_._peg_._1213 | -
(S)-3-hydroxyacyl-CoA:NAD+ oxidoreductase | NAD + 4 H+ + (3S)-3-Hydroxyadipyl-CoA <=> NADH + 3-Oxoadipyl-CoA | cytosol | 1.1.1.157, 1.1.1.35 | (152331_._30_._peg_._1059 or 152331_._30_._peg_._1866 or 152331_._30_._peg_._946) or (152331_._30_._peg_._1059 or 152331_._30_._peg_._1866 or 152331_._30_._peg_._946) | -
L-Phenylalanine:2-oxoglutarate aminotransferase | 2-Oxoglutarate + L-Phenylalanine <=> L-Glutamate + Phenylpyruvate | cytosol | 2.6.1.1, 2.6.1.5, 2.6.1.57 | 152331_._30_._peg_._659 or 152331_._30_._peg_._212 | -

Subsystem: Phenylalanine metabolism